Ascorbate and aldarate metabolism in Streptococcus agalactiae GB00241
Subsystem of AGORA2 Streptococcus agalactiae GB00241, a genome-scale metabolic model of Streptococcus agalactiae GB00241, version 2.01. It holds 3 reactions and 5 genes.

1. L-ascorbate 6-phosphate lactonase (ASCBPL), EC 3.1.1.-
   L-ascorbate-6-phosphate + H2O → 3-keto-L-gulonate-6-phosphate + H+  (cytosol)
   Genes: SAG0319_RS115115

2. galactarate dehydratase (GALCTD), EC 4.2.1.42
   D-Galactarate → 5-Dehydro-4-deoxy-D-glucarate + H2O  (cytosol)
   Genes: WP_000134275.1 or SAG0319_RS121485 or SAG0319_RS116915

3. L-Gulono-1,4-lactone lactonohydrolase (LGCN14LACH)
   L-gulono-1,4-lactone + H2O ⇌ L-gulonate + H+  (cytosol)
   Genes: WP_000240202.1